Path2Models BMID000000141680: Geraniol degradation
Organism: Magnetospirillum magneticum (strain AMB-1 / ATCC 700264)
3 reactions and 8 genes.
The model assigns no subsystems; reactions are grouped by the KEGG pathway of their KEGG reaction, so a group may be only a fragment of its pathway. Arrows are two-way because the pipeline did not curate directions.

reaction | equation | compartment | EC | gene rule | PMID
MNXR60654_i: R08092 | FADH2 + (2E)-5-methylhexa-2,4-dienoyl-CoA <-> 5-methylhex-4-enoyl-CoA + FAD | intracellular | 1.3.99.- | amb2024 or amb2634 or amb3586 or amb3599 | -
MNXR17832_i: 3-hydroxy-5-methylhex-4-enoyl-CoA hydro-lyase | H2O + (2E)-5-methylhexa-2,4-dienoyl-CoA <-> 3-hydroxy-5-methylhex-4-enoyl-CoA | intracellular | 4.2.1.-, 4.2.1.17 | amb0634 or amb2561 or amb3583 | -
MNXR56735_i: 3-hydroxy-3-(4-methylpent-3-en-1-yl)glutaryl-CoA acetate-lyase (7-methyl-3-oxooct-6-enoyl-CoA-forming) | 4 H(+) + acetate + 7-methyl-3-oxooct-6-enoyl-CoA OK <-> 4 H(+) + 3-hydroxy-3-(4-methylpent-3-en-1-yl)glutaryl-CoA(5-) | intracellular | 4.1.3.26, 4.1.3.4 | amb0673 | -

Genes: amb2024, amb2634, amb3586, amb3599, amb0634, amb2561, amb3583, amb0673